Pentose phosphate pathway in an organism or community that the file does not name
Subsystem of coefficient_update (AzizBenA/iABA974_SoF1_GEM), a genome-scale metabolic model of an organism or community that the file does not name. It holds 14 reactions and 13 genes.
The model file names no subsystems; reactions are grouped by the subsystem or pathway that their identifiers have in BiGG, VMH, KEGG or MetaCyc, so a group may be only a fragment of its pathway.

reaction | equation | compartment | EC | gene rule | PMID
FBA3: Sedoheptulose 1,7-bisphosphate D-glyceraldehyde-3-phosphate-lyase | Sedoheptulose 1,7-bisphosphate <=> Dihydroxyacetone phosphate + D-Erythrose 4-phosphate | cytosol | 4.1.2.13 | AAFOLC_04140 | -
TALA: Transaldolase | Glyceraldehyde 3-phosphate + Sedoheptulose 7-phosphate <=> D-Erythrose 4-phosphate + D-Fructose 6-phosphate | cytosol | 2.2.1.2 | AAFOLC_07840 | -
TKT2: Transketolase | D-Erythrose 4-phosphate + D-Xylulose 5-phosphate <=> D-Fructose 6-phosphate + Glyceraldehyde 3-phosphate | cytosol | 2.2.1.1 | AAFOLC_04145 or AAFOLC_09460 | -
TKT1: Transketolase | Alpha-D-Ribose 5-phosphate + D-Xylulose 5-phosphate <=> Glyceraldehyde 3-phosphate + Sedoheptulose 7-phosphate | cytosol | 2.2.1.1 | AAFOLC_04145 or AAFOLC_09460 | -
SBP: Sedoheptulose-bisphosphatase | Sedoheptulose 1,7-bisphosphate + H2O <=> Sedoheptulose 7-phosphate + Phosphate | cytosol | 3.1.3.37 | AAFOLC_14085 | -
G6PDH2r: Glucose 6-phosphate dehydrogenase | D-Glucose 6-phosphate + Nicotinamide adenine dinucleotide phosphate <=> 6-phospho-D-glucono-1,5-lactone + H+ + Nicotinamide adenine dinucleotide phosphate - reduced | cytosol | 1.1.1.363, 1.1.1.49 | AAFOLC_09180 | -
PGL: 6-phosphogluconolactonase | 6-phospho-D-glucono-1,5-lactone + H2O => 6-Phospho-D-gluconate + H+ | cytosol | 3.1.1.31 | AAFOLC_09175 | -
EDD: 6-phosphogluconate dehydratase | 6-Phospho-D-gluconate => 2-Dehydro-3-deoxy-D-gluconate 6-phosphate + H2O | cytosol | 4.2.1.12 | AAFOLC_05155 | -
EDA: 2-dehydro-3-deoxy-phosphogluconate aldolase | 2-Dehydro-3-deoxy-D-gluconate 6-phosphate => Glyceraldehyde 3-phosphate + Pyruvate | cytosol | 4.1.2.14, 4.1.2.55 | AAFOLC_11015 | -
GND: Phosphogluconate dehydrogenase | 6-Phospho-D-gluconate + Nicotinamide adenine dinucleotide phosphate => CO2 + Nicotinamide adenine dinucleotide phosphate - reduced + D-Ribulose 5-phosphate | cytosol | 1.1.1.351, 1.1.1.44 | AAFOLC_22470 | -
RPE: Ribulose 5-phosphate 3-epimerase | D-Ribulose 5-phosphate <=> D-Xylulose 5-phosphate | cytosol | 5.1.3.1 | AAFOLC_04135 | -
RPI: Ribose-5-phosphate isomerase | Alpha-D-Ribose 5-phosphate <=> D-Ribulose 5-phosphate | cytosol | 5.3.1.6 | AAFOLC_09810 | -
G6PI: Glucose 6 phosphate isomerase | D-Glucose 6-phosphate <=> Beta D glucose 6 phosphate | cytosol | 5.1.3.15, 5.3.1.9 | AAFOLC_09170 | -
G6PBDH: Beta-D-Glucose-6-phosphate NADP+ 1-oxoreductase | Beta D glucose 6 phosphate + Nicotinamide adenine dinucleotide phosphate => 6-phospho-D-glucono-1,5-lactone + H+ + Nicotinamide adenine dinucleotide phosphate - reduced | cytosol | 1.1.1.363, 1.1.1.49 | AAFOLC_09180 | -

Genes: AAFOLC_11015, AAFOLC_05155, AAFOLC_04140, AAFOLC_09180, AAFOLC_09170, AAFOLC_22470, AAFOLC_09175, AAFOLC_04135, AAFOLC_09810, AAFOLC_07840, AAFOLC_04145, AAFOLC_09460, AAFOLC_14085